One subsystem of AGORA2 Streptococcus pneumoniae GA02714, a genome-scale metabolic model of Streptococcus pneumoniae GA02714, version 2.01: 3 reactions and 4 genes.

1. prephenate dehydrogenase, EC 1.3.1.12
   Nicotinamide adenine dinucleotide + Prephenate -> 3-(4-hydroxyphenyl)pyruvate + Carbon dioxide + Nicotinamide adenine dinucleotide - reduced  (cytosol)
   Genes: 760744.3.1443_15.peg
   MetaNetX MNXR4402

2. Tyrosine Transaminase, EC 2.6.1.1, 2.6.1.5, 2.6.1.57, 2.6.1.9
   2-Oxoglutarate + L-tyrosine <-> 3-(4-hydroxyphenyl)pyruvate + L-glutamate  (cytosol)
   Genes: 760744.3.1604_21.peg or 760744.3.79_18.peg
   KEGG R00734; MetaNetX MNXR105000

3. PrephenateNADP+ oxidoreductase(decarboxylating), EC 1.3.1.13
   Nicotinamide adenine dinucleotide phosphate + Prephenate -> 3-(4-hydroxyphenyl)pyruvate + Carbon dioxide + Nicotinamide adenine dinucleotide phosphate - reduced  (cytosol)
   Genes: CN53_RS10505
   MetaNetX MNXR4403

Subsystem: Tyrosine metabolism